One subsystem of AGORA2 Aeromonas veronii AER39, a genome-scale metabolic model of Aeromonas veronii AER39, version 2.01: 5 reactions and 1 gene.

reaction | equation | compartment | EC | gene rule | PMID
Glycerone Phosphate Phosphohydrolase (Fostamatinib), periplasmatic | O2 [periplasm] + R788 (Fostamatinib) [periplasm] → CO2 [periplasm] + H+ [cytosol] + phosphate [cytosol] + R406 [periplasm] | several | - | - | -
Cytochrome Cbb3 oxidase (Ubiquinol), periplasmatic | 4 H+ [cytosol] + 0.5 O2 [cytosol] + Ubiquinol-8 [cytosol] → H2O [cytosol] + 4 H+ [periplasm] + Ubiquinone-8 [cytosol] | several | - | - | -
Cytosine Deaminase (5-Fluorocytosine) | 5-Fluorocytosine + H2O + H+ → 5-Fluorouracil + Ammonium | cytosol | - | 1073382.3.3199.peg | -
H+/K+ Gastric/Non-Gastric P-ATPase And ABC ATPase, periplasmatic | ATP [cytosol] + H2O [cytosol] + potassium [periplasm] → ADP [cytosol] + H+ [periplasm] + potassium [cytosol] + phosphate [cytosol] | several | 3.6.3.10, 3.6.3.12 | - | -
NAD(P) transhydrogenase, periplasmatic | 2 H+ [periplasm] + NADH [cytosol] + NADP+ [cytosol] → 2 H+ [cytosol] + NAD+ [cytosol] + NADPH [cytosol] | several | 1.6.1.1 | - | -

Subsystem: Drug metabolism